One subsystem of AGORA 1.03 Enterococcus casseliflavus ATCC 12755, a genome-scale metabolic model of Enterococcus casseliflavus ATCC 12755: 8 reactions and 5 genes.

1. Lysine biosynthesis AAA pathway 2/AcetylCoA to Lysine
   N2-Acetyl-L-aminoadipyl-delta-phosphate + NADPH -> N2-Acetyl-L-aminoadipate semialdehyde + NADP+ + phosphate  (cytosol)
   Genes: g.3600.peg.411

2. N-acetyl-L,L-diaminopimelate deacetylase irreversible
   H2O + N6-Acetyl-LL-2,6-diaminoheptanedioate -> LL-2,6-Diaminoheptanedioate + acetate  (cytosol)
   Genes: g.3600.peg.204

3. diaminopimelate epimerase, EC 5.1.1.7
   LL-2,6-Diaminoheptanedioate <-> meso-2,6-Diaminoheptanedioate  (cytosol)
   Genes: g.3600.peg.58

4. diaminopimelate decarboxylase, EC 4.1.1.20
   meso-2,6-Diaminoheptanedioate + H+ -> CO2 + L-lysinium(1+)  (cytosol)
   Genes: g.3600.peg.178

5. Dihydrodipicolinate reductase (NADPH), reversible
   2,3-Dihydrodipicolinate + H+ + NADPH <-> NADP+ + 2,3,4,5-Tetrahydrodipicolinate  (cytosol)

6. L,L-diaminopimelate aminotransferase (irreversible)
   L-glutamate(1-) + H2O + H+ + 2,3,4,5-Tetrahydrodipicolinate -> LL-2,6-Diaminoheptanedioate + 2-Oxoglutarate  (cytosol)

7. Acetyl-L,L-diaminopimelate aminotransferase
   2-Oxoglutarate + N6-Acetyl-LL-2,6-diaminoheptanedioate <-> N Acetyl L 2 amino 6 oxopimelate + L-glutamate(1-)  (cytosol)
   Genes: g.3600.peg.1338

8. L-2-Amino-6-oxopimelate conversion to 2,3,4,5-Tetrahydrodipicolinate (spontaneous)
   L-2-Amino-6-oxopimelate -> H2O + H+ + 2,3,4,5-Tetrahydrodipicolinate  (cytosol)
   Genes: unknown gene

Subsystem: Lysine metabolism